1284663.3 (emmamglass/Bacterial_Pathogens_GENRE_Database): Transport
Organism: Lactiplantibacillus plantarum ZJ316
31 reactions.
The model file names no subsystems; reactions are grouped by the subsystem or pathway that their identifiers have in BiGG, VMH, KEGG or MetaCyc, so a group may be only a fragment of its pathway.

reaction | equation | compartment | EC | gene rule | PMID
Chloride/Proton Antiport | 2 Cl- [extracellular] + H+ [extracellular] ⇌ H+ [cytosol] + 2 Cl- [cytosol] | several | - | - | -
Nitrite Reductase | Nitrite [extracellular] + 3 mql7 [extracellular] + H+ [extracellular] ⇌ 3 Menaquinone 7 [cytosol] + 2 H2O [cytosol] + NH3 [cytosol] | several | 1.7.2.2 | - | -
Co(III) Reductase: S. oneidensis | 2 Co3+ [extracellular] + mql7 [extracellular] ⇌ 2 H+ [cytosol] + 2 Co2+ [cytosol] + Menaquinone 7 [cytosol] | several | - | - | -
cobalt (Co+2) transport out via proton antiport (periplasm) | H+ [extracellular] + Co2+ [extracellular] ⇌ H+ [cytosol] + Co2+ [cytosol] | several | - | - | -
electrogenic potassium:proton antiport | 2 H+ [extracellular] + K+ [extracellular] ⇌ K+ [cytosol] + 2 H+ [cytosol] | several | - | - | -
Light_rxn_2 | 3 Phosphate [extracellular] + 3 ADP [cytosol] + 14 H+ [extracellular] ⇌ 3 H2O [cytosol] + 3 ATP [cytosol] + 11 H+ [cytosol] | several | - | - | -
Cotransport of L-histidine and H+ | 2 H+ [extracellular] + 2 L-Histidine [extracellular] ⇌ 2 H+ [cytosol] + 2 L-Histidine [cytosol] | several | - | - | -
manganese transport in via proton symport | Mn2+ [extracellular] + H+ [extracellular] ⇌ Mn2+ [cytosol] + H+ [cytosol] | several | 2.A.55.-.- | - | -
Mitochondrial thiamine pyrophosphate carrier 1 | TPP [extracellular] ⇌ TPP [cytosol] | several | - | - | -
3-Methyl-2-oxopentanoate transport, diffusion, mitochondrial | 3MOP [extracellular] ⇌ 3MOP [cytosol] | several | - | - | -
magnesium (Mg+2) transport in/out via proton antiport (periplasm) | 2 H+ [extracellular] + Mg [extracellular] ⇌ 2 H+ [cytosol] + Mg [cytosol] | several | - | - | -
calcium / sodium antiporter (1:1) | Ca2+ [extracellular] + Na+ [extracellular] ⇌ Ca2+ [cytosol] + Na+ [cytosol] | several | - | - | -
ADP:ATP exchange | Phosphate [extracellular] ⇌ ATP [cytosol] + ADP [cytosol] + Phosphate [cytosol] | several | - | - | -
Transport of dethiobiotin, mitochondrial | Dethiobiotin [extracellular] ⇌ Dethiobiotin [cytosol] | several | - | - | -
Cotransport of L-alanine and H+ | 2 L-Alanine [extracellular] + 2 H+ [extracellular] ⇌ 2 L-Alanine [cytosol] + 2 H+ [cytosol] | several | - | - | -
- | L-Glutamate [extracellular] + L-Proline [extracellular] ⇌ L-Glutamate [cytosol] + L-Proline [cytosol] | several | - | - | -
aspartate-glutamate peroxisomal shuttle | L-Glutamate [extracellular] + L-Aspartate [extracellular] ⇌ L-Glutamate [cytosol] + L-Aspartate [cytosol] | several | - | - | -
Cotransport of L-glycine and H+ | 2 Glycine [extracellular] + 2 H+ [extracellular] ⇌ 2 Glycine [cytosol] + 2 H+ [cytosol] | several | - | - | -
Trans-Rxnbwi-115637.Ce.Maizeexp.Asn_Asn | H+ [extracellular] + L-Asparagine [extracellular] ⇌ H+ [cytosol] + L-Asparagine [cytosol] | several | - | - | -
Trans-Rxnbwi-115362.Ce.Maizeexp.Val_Val | L-Valine [extracellular] ⇌ L-Valine [cytosol] | several | - | - | -
sodium independent glutamine/arginine exchange | L-Arginine [extracellular] + L-Glutamine [extracellular] ⇌ L-Arginine [cytosol] + L-Glutamine [cytosol] | several | - | - | -
Trans-Rxnbwi-115637.Ce.Maizeexp.Thr_Thr | H+ [extracellular] + L-Threonine [extracellular] ⇌ H+ [cytosol] + L-Threonine [cytosol] | several | - | - | -
Cotransport of L-cysteine and H+ | 2 H+ [extracellular] + 2 L-Cysteine [extracellular] ⇌ 2 H+ [cytosol] + 2 L-Cysteine [cytosol] | several | - | - | -
Cotransport of L-phenylalanine and H+ | 2 L-Phenylalanine [extracellular] + 2 H+ [extracellular] ⇌ 2 L-Phenylalanine [cytosol] + 2 H+ [cytosol] | several | - | - | -
L-isoleucine transport via diffusion (extracellular to periplasm) | L-Isoleucine [extracellular] ⇌ L-Isoleucine [cytosol] | several | - | - | -
Trans-Rxnbwi-115637.Ce.Maizeexp.Tyr_Tyr | L-Tyrosine [extracellular] + H+ [extracellular] ⇌ H+ [cytosol] + L-Tyrosine [cytosol] | several | 2.A.3.1.- | - | -
Cotransport of L-serine and H+ | 2 L-Serine [extracellular] + 2 H+ [extracellular] ⇌ 2 L-Serine [cytosol] + 2 H+ [cytosol] | several | - | - | -
L-lysine transport via diffusion (extracellular to periplasm) | L-Lysine [extracellular] ⇌ L-Lysine [cytosol] | several | - | - | -
Cotransport of L-leucine and H+ | 2 H+ [extracellular] + 2 L-Leucine [extracellular] ⇌ 2 H+ [cytosol] + 2 L-Leucine [cytosol] | several | - | - | -
Trans-Rxnbwi-115637.Ce.Maizeexp.Trp_Trp | L-Tryptophan [extracellular] + H+ [extracellular] ⇌ L-Tryptophan [cytosol] + H+ [cytosol] | several | 2.A.3.1.- | - | -
Cotransport of L-methionine and H+ | 2 L-Methionine [extracellular] + 2 H+ [extracellular] ⇌ 2 L-Methionine [cytosol] + 2 H+ [cytosol] | several | - | - | -